Nicotinate and nicotinamide metabolism in Lacticaseibacillus paracasei subsp. paracasei
Subsystem of Lactobacillus paracasei subsp. paracasei CNCM I-4648 (Tjmoutinho/Lactobacillus), a genome-scale metabolic model of Lacticaseibacillus paracasei subsp. paracasei. It holds 10 reactions and 11 genes.
The model file names no subsystems; reactions are grouped by the subsystem or pathway that their identifiers have in BiGG, VMH, KEGG or MetaCyc, so a group may be only a fragment of its pathway.

1. N-Ribosylnicotinamide:orthophosphate ribosyltransferase (rxn01646_c), EC 2.4.2.1
   Phosphate + N-Ribosylnicotinamide <-> H+ + Nicotinamide + Ribose 1-phosphate  (cytosol)
   Genes: 1256215_._3_._peg_._2134

2. Nicotinamide amidohydrolase (rxn00938_c), EC 3.5.1.19, 3.5.1.4
   H2O + Nicotinamide -> NH3 + Niacin  (cytosol)
   Genes: 1256215_._3_._peg_._1684

3. Nicotinate D-ribonucleoside:orthophosphate ribosyltransferase (rxn01647_c), EC 2.4.2.1
   Phosphate + Nicotinate D-ribonucleoside <-> H+ + Niacin + Ribose 1-phosphate  (cytosol)
   Genes: 1256215_._3_._peg_._2134

4. Nicotinate D-ribonucleotide:diphosphate phosphoribosyltransferase (rxn01265_c), EC 2.4.2.11
   PPi + Nicotinate ribonucleotide <-> PRPP + Niacin  (cytosol)
   Genes: 1256215_._3_._peg_._1685 or 1256215_._3_._peg_._2614 or 1256215_._3_._peg_._814 or 1256215_._3_._peg_._956

5. Nicotinate-nucleotide:pyrophosphate phosphoribosyltransferase (carboxylating) (rxn02402_c), EC 2.4.2.19
   H+ + PRPP + Quinolinate -> CO2 + PPi + Nicotinate ribonucleotide  (cytosol)
   Genes: 1256215_._3_._peg_._2897

6. ATP:nicotinamide-nucleotide adenylyltransferase (rxn02155_c), EC 2.7.7.1, 2.7.7.18
   ATP + Nicotinate ribonucleotide <-> PPi + Deamido-NAD  (cytosol)
   Genes: 1256215_._3_._peg_._894 or 1256215_._3_._peg_._894

7. deamido-NAD+:ammonia ligase (AMP-forming) (rxn00138_c), EC 6.3.1.5, 6.3.5.1
   ATP + NH3 + Deamido-NAD -> NAD + PPi + AMP + 2 H+  (cytosol)
   Genes: 1256215_._3_._peg_._2721

8. ATP:N-ribosylnicotinamide 5'-phosphotransferase (rxn01671_c), EC 2.7.1.22
   ATP + N-Ribosylnicotinamide <-> ADP + H+ + Nicotinamide ribonucleotide  (cytosol)
   Genes: 1256215_._3_._peg_._2301

9. ATP:nicotinamide-nucleotide adenylyltransferase (rxn00105_c), EC 2.7.7.1, 2.7.7.18
   ATP + Nicotinamide ribonucleotide <-> NAD + PPi  (cytosol)
   Genes: 1256215_._3_._peg_._894

10. ATP:NAD+ 2'-phosphotransferase (rxn00077_c), EC 2.7.1.23
   ATP + NAD <-> NADP + ADP + H+  (cytosol)
   Genes: 1256215_._3_._peg_._637